P. pastoris model iMT1026 v3 (Ampholyt/ppa-yli-comparison): Glycolysis/Gluconeogenesis
Organism: Komagataella phaffii GS115
23 reactions and 23 genes.

- D-Fructose 1-phosphate <=> Dihydroxyacetone phosphate + D-Glyceraldehyde in the cytosol. D-Fructose 1-phosphate D-glyceraldehyde-3-phosphate-lyase (EC 4.1.2.13), encoded by PAS_chr1-1_0072.
- Sedoheptulose 1,7-bisphosphate <=> Dihydroxyacetone phosphate + D-Erythrose 4-phosphate in the cytosol. Sedoheptulose 1,7-bisphosphate D-glyceraldehyde-3-phosphate-lyase (EC 4.1.2.13), encoded by PAS_chr1-1_0072.
- D-Fructose 1,6-bisphosphate <=> Dihydroxyacetone phosphate + Glyceraldehyde 3-phosphate in the cytosol. fructose-bisphosphate aldolase (EC 4.1.2.13), encoded by PAS_chr1-1_0072 or PAS_chr1-1_0319.
- Dihydroxyacetone phosphate <=> Glyceraldehyde 3-phosphate in the cytosol. triose-phosphate isomerase (EC 5.3.1.1), encoded by PAS_chr3_0951.
- Phosphate + NAD+ + Glyceraldehyde 3-phosphate <=> H+ + NADH + 3-Phospho-D-glyceroyl phosphate in the cytosol. glyceraldehyde-3-phosphate dehydrogenase (EC 1.2.1.12), encoded by PAS_chr2-1_0437.
- 3-Phospho-D-glyceroyl phosphate <=> H+ + 2,3-Disphospho-D-glycerate in the cytosol. Diphosphoglyceromutase (EC 5.4.2.4), encoded by PAS_chr3_0826.
- ATP + 3-Phospho-D-glycerate <=> ADP + 3-Phospho-D-glyceroyl phosphate in the cytosol. phosphoglycerate kinase (EC 2.7.2.3), encoded by PAS_chr1-4_0292.
- D-Glucose + ATP => H+ + ADP + beta-D-glucose 6-phosphate in the cytosol. Glucokinase (EC 2.7.1.2), encoded by PAS_chr4_0624.
- alpha-D-Glucose 6-phosphate <=> beta-D-glucose 6-phosphate in the cytosol. Glucose-6-phosphate isomerase (EC 5.3.1.9), encoded by PAS_chr3_0456 or PAS_chr1-4_0042.
- beta-D-glucose 6-phosphate <=> D-Fructose 6-phosphate in the cytosol. Glucose-6-phosphate isomerase (EC 5.3.1.9), encoded by PAS_chr3_0456.
- ATP + D-Fructose 6-phosphate => H+ + ADP + D-Fructose 1,6-bisphosphate in the cytosol. phosphofructokinase (EC 2.7.1.11), encoded by PAS_chr1-4_0047 and PAS_chr2-1_0402.
- H2O + D-Fructose 1,6-bisphosphate => Phosphate + D-Fructose 6-phosphate in the cytosol. fructose-bisphosphatase (EC 3.1.3.11), encoded by PAS_chr3_0868.
- alpha-D-Glucose 6-phosphate <=> D-Fructose 6-phosphate in the cytosol. glucose-6-phosphate isomerase (EC 5.3.1.9), encoded by PAS_chr3_0456.
- ATP + D-Tagatose 6-phosphate => H+ + ADP + D-Tagatose 1,6-biphosphate in the cytosol. Phosphofructokinase (EC 2.7.1.11), encoded by PAS_chr1-4_0047 and PAS_chr2-1_0402.
- ATP + Sedoheptulose 7-phosphate => H+ + ADP + Sedoheptulose 1,7-bisphosphate in the cytosol. phosphofructokinase (s7p) (EC 2.7.1.11), encoded by PAS_chr1-4_0047 and PAS_chr2-1_0402.
- D-Glucose <=> beta-D-Glucose in the cytosol. D-Glucose 1-epimerase (EC 5.1.3.3), no gene assigned.
- 2-Phospho-D-glycerate <=> H2O + Phosphoenolpyruvate in the cytosol. enolase (EC 4.2.1.11), encoded by PAS_chr3_0082.
- H+ + ADP + Phosphoenolpyruvate => ATP + Pyruvate in the cytosol. pyruvate kinase (EC 2.7.1.40), encoded by PAS_chr2-1_0769.
- D-Glucose + ATP => H+ + ADP + alpha-D-Glucose 6-phosphate in the cytosol. hexokinase (D-glucose:ATP) (EC 2.7.1.1), encoded by PAS_chr3_1192 or PAS_chr4_0624 or PAS_chr1-4_0447 or PAS_chr1-4_0561.
- ATP + D-Mannose => H+ + ADP + D-Mannose 6-phosphate in the cytosol. hexokinase (D-mannose:ATP) (EC 2.7.1.1), encoded by PAS_chr3_1192 or PAS_chr4_0624 or PAS_chr1-4_0447 or PAS_chr1-4_0561.
- ATP + D-Fructose => H+ + ADP + D-Fructose 6-phosphate in the cytosol. hexokinase (D-fructose:ATP) (EC 2.7.1.1), encoded by PAS_chr3_1192 or PAS_chr4_0624 or PAS_chr1-4_0447 or PAS_chr1-4_0561.
- NAD+ + Dihydrolipoamide => H+ + NADH + Lipoamide in the mitochondria. pyruvate dehydrogenase (dihydrolipoamide dehydrogenase) (EC 1.8.1.4), encoded by PAS_chr2-1_0089 or PAS_chr2-2_0048 or PAS_chr1-3_0094.
- 2-Phospho-D-glycerate <=> 3-Phospho-D-glycerate in the cytosol. phosphoglycerate mutase (EC 5.4.2.11), encoded by PAS_chr3_0826 or PAS_chr1-1_0427 or PAS_chr2-2_0177 or PAS_chr3_0693.